R_bromii_L263 (cumbof/muODE): L-asparagine biosynthesis III (tRNA-dependent)
Organism: an organism or community that the file does not name
7 reactions and 4 genes.

reaction | equation | compartment | EC | gene rule | PMID
L-Glutamine amidohydrolase | H2O + L-Glutamine → L-Glutamate + NH3 | cytosol | 3.5.1.38, 3.5.1.2 | - | -
D-Glutamine amidohydrolase | H2O + D-Glutamine → NH3 + D-Glutamate | cytosol | 3.5.1.38, 3.5.1.2 | - | -
L-Asparagine amidohydrolase | H2O + L-Asparagine → NH3 + L-Aspartate | cytosol | 3.5.1.38, 3.5.1.2 | - | -
L-Aspartate ammonia-lyase | L-Aspartate → NH3 + Fumarate | cytosol | 3.5.1.38, 3.5.1.2 | - | -
L-Aspartate:tRNAAsn ligase (AMP-forming) | ATP + L-Aspartate + tRNA(Asn) → PPi + H+ + AMP + Asp-tRNA(Asn) | cytosol | 6.1.1.23 | NZ_DS480321_1_87 or NZ_DS480322_1_8 | -
asparaginyl-tRNA synthase (glutamine-hydrolysing) | 2 H2O + ATP + L-Glutamine + Asp-tRNA(Asn) → Phosphate + 2 H+ + ADP + L-Glutamate + L-Asparagine + tRNA(Asn) | cytosol | 6.3.5.6 | NZ_DS480318_1_139 and NZ_DS480318_1_140 | -
L-Aspartate:tRNA(Asp) ligase (AMP-forming) | ATP + L-Aspartate + tRNA(Asp) ⇌ PPi + H+ + AMP + L-Aspartyl-tRNA(Asp) | cytosol | 6.1.1.23 | NZ_DS480321_1_87 or NZ_DS480322_1_8 | -